Organism: Rattus norvegicus
Category: Metabolic

Summary:
A triglyceride (TG, triacylglycerol, TAG, or triacylglyceride) is an ester derived from glycerol and three fatty acids. Triglycerides are the main constituents of body fat in humans and other animals, as well as vegetable fat. They are also present in the blood to enable the bidirectional transference of adipose fat and blood glucose from the liver, and are a major component of human skin oils (Wikipedia). De novo biosynthesis of triglycerides is also known as the phosphatidic acid pathway, and it is mainly associated with the liver and adipose tissue. All membrane-localized enzymes are coloured dark green in the image. First, dihydroxyacetone phosphate (or glycerone phosphate) from glycolysis is used by the cytosolic enzyme glycerol-3-phosphate dehydrogenase [NAD(+)] to synthesize sn-glycerol 3-phosphate. Second, the mitochondrial outer membrane enzyme glycerol-3-phosphate acyltransferase esterifies an acyl-group to the sn-1 position of sn-glycerol 3-phosphate to form 1-acyl-sn-glycerol 3-phosphate (lysophosphatidic acid or LPA). The next three steps are localized to the endoplasmic reticulum membrane. The enzyme 1-acyl-sn-glycerol-3-phosphate acyltransferase converts LPA into phosphatidic acid (1,2-diacyl-sn-glycerol 3-phosphate) by esterifying an acyl-group to the sn-2 position of the glycerol backbone. Next, magnesium-dependent phosphatidate phosphatase catalyzes the conversion of phosphatidic acid into diacylglycerol. Last, the enzyme diacylglycerol O-acyltransferase synthesizes triacylglycerol from diacylglycerol and a fatty acyl-CoA.

Reactions:
1. NADH + Dihydroxyacetone phosphate + Hydrogen Ion => NAD + Glycerol 3-phosphate; enzyme: Glycerol-3-phosphate dehydrogenase [NAD(+)], cytoplasmic (Gpd1l)
2. Docosanoyl-CoA + Glycerol 3-phosphate => Coenzyme A + LPA(22:0/0:0); enzyme: Glycerol-3-phosphate acyltransferase 2, mitochondrial (Gpat2)
3. Transport: LPA(22:0/0:0) [Mitochondrial Outer Membrane] => LPA(22:0/0:0) [Endoplasmic Reticulum Membrane]
4. Tridecanoyl-CoA + LPA(22:0/0:0) => Coenzyme A + PA(22:0/13:0); enzyme: 1-acylglycerol-3-phosphate O-acyltransferase 1
5. PA(22:0/13:0) + Water => Phosphate + DG(22:0/13:0/0:0); enzyme: Lipin 2
6. Tridecanoyl-CoA + DG(22:0/13:0/0:0) => Coenzyme A + TG(22:0/13:0/13:0); enzyme: Diacylglycerol O-acyltransferase (Dgat1)

Linked pathways:
Glycolysis via Dihydroxyacetone phosphate

Proteins:
Glycerol-3-phosphate dehydrogenase [NAD(+)] (Gpd1l, D3ZAP9); Glycerol-3-phosphate acyltransferase 2, mitochondrial (Gpat2, D3ZI76); 1-acylglycerol-3-phosphate O-acyltransferase 1; Lipin 2; Diacylglycerol O-acyltransferase 1 (Dgat1, Q9ERM3)

Metabolites:
Coenzyme A; DG(22:0/13:0/0:0); Dihydroxyacetone phosphate; Docosanoyl-CoA; Glycerol 3-phosphate; Hydrogen Ion; LPA(22:0/0:0); NAD; NADH; PA(22:0/13:0); Phosphate; TG(22:0/13:0/13:0); Tridecanoyl-CoA; Water

Pathway: De Novo Triacylglycerol Biosynthesis TG(22:0/13:0/13:0) (SMP0104739, PW105780)